# Cardiolipin Biosynthesis CL(10:0/i-17:0/i-17:0/25:0) (SMP0181995, PW183687)

Organism: Homo sapiens
Category: Metabolic

## Description
Cardiolipin (CL) is an important component of the inner mitochondrial membrane where it constitutes about 20% of the total lipid composition. It is essential for the optimal function of numerous enzymes that are involved in mitochondrial energy metabolism (Wikipedia). Cardiolipin biosynthesis occurs mainly in the mitochondria, but there also exists an alternative synthesis route for CDP-diacylglycerol that takes place in the endoplasmic reticulum. This second route may supplement this pathway. All membrane-localized enzymes are coloured dark green in the image. First, dihydroxyacetone phosphate (or glycerone phosphate) from glycolysis is used by the cytosolic enzyme glycerol-3-phosphate dehydrogenase [NAD(+)] to synthesize sn-glycerol 3-phosphate. Second, the mitochondrial outer membrane enzyme glycerol-3-phosphate acyltransferase esterifies an acyl-group to the sn-1 position of sn-glycerol 3-phosphate to form 1-acyl-sn-glycerol 3-phosphate (lysophosphatidic acid or LPA). Third, the enzyme 1-acyl-sn-glycerol-3-phosphate acyltransferase converts LPA into phosphatidic acid (PA or 1,2-diacyl-sn-glycerol 3-phosphate) by esterifying an acyl-group to the sn-2 position of the glycerol backbone. PA is then transferred to the inner mitochondrial membrane to continue cardiolipin synthesis. Fourth, magnesium-dependent phosphatidate cytidylyltransferase catalyzes the conversion of PA into CDP-diacylglycerol. Fifth, CDP-diacylglycerol--glycerol-3-phosphate 3-phosphatidyltransferase synthesizes phosphatidylglycerophosphate (PGP). Sixth, phosphatidylglycerophosphatase and protein-tyrosine phosphatase dephosphorylates PGP to form phosphatidylglycerol (PG). Last, cardiolipin synthase catalyzes the synthesis of cardiolipin by transferring a phosphatidyl group from a second CDP-diacylglycerol to PG. It requires a divalent metal cation cofactor.

## References
PMID 16678169, PMID 21173190, PMID 22409430, PMID 16460752, PMID 24549054, PMID 7772607, PMID 14702039, PMID 17974005